Organism: Saccharomyces cerevisiae S288C
Source: YMDB

Proteins:
Probable 1-acyl-sn-glycerol-3-phosphate acyltransferase (SLC1, YDL052C, P33333); Glycerol-3-phosphate O-acyltransferase 1 (GPT1, YBL011W, P32784); Glycerol-3-phosphate O-acyltransferase 2 (GPT2, YKR067W, P36148); Lysophospholipid acyltransferase (ALE1, YOR175C, Q08548); CDP-diacylglycerol--glycerol-3-phosphate 3-phosphatidyltransferase (PGS1, YCL004W, P25578); Phosphatidate cytidylyltransferase (CDS1, YBR029C, P38221); Cardiolipin synthase (CRD1, YDL142C, Q07560); Lipase 5 (TGL5, YOR081C, Q12043); Lipase 4 (TGL4, YKR089C, P36165); Phosphatidylglycerophosphatase GEP4, mitochondrial (GEP4, YHR100C, P38812); Taz1p (N1NWI7); Cld1p (N1P9W4); Mitochondrial distribution and morphology protein 35 (MDM35, YKL053C-A, O60200); Mitochondrial distribution and morphology protein 10 (MDM10, YAL010C, P18409); Maintenance of mitochondrial morphology protein 1 (MMM1, YLL006W, P41800); Mitochondrial distribution and morphology protein 34 (MDM34, YGL219C, P53083); Phosphatidate cytidylyltransferase, mitochondrial (TAM41, YGR046W, P53230); Protein UPS1, mitochondrial (UPS1, YLR193C, Q05776); Lysophosphatidic acid:oleoyl-CoA acyltransferase 1 (LOA1, YPR139C, Q06508); Mitochondrial distribution and morphology protein 12 (MDM12, YOL009C, Q92328)

Metabolites:
Coenzyme A; Glycerol 3-phosphate; Pyrophosphate; LPA(16:0/0:0); Cytidine triphosphate; Palmityl-CoA; Dihydroxyacetone phosphate; Cytidine monophosphate; NADPH; NADP; hexadec-2-enoyl-CoA; palmitoyl-CoA; hydron; water; phosphate; PA(16:0/16:1(9Z)); CL(14:0/14:1(11Z)/22:1(9Z)/22:1(9Z)); 1-MLCL(0:0/16:0/16:0/16:0); 2-MLCL(16:0/16:0/16:0/0:0); CDP-DG(14:0/14:1(11Z)); CDP-DG(22:1(9Z)/22:1(9Z)); PA(14:0/14:1(11Z)); PGP(16:0/16:0); PG(16:0/16:0); Glycerone phosphate

Reactions of these enzymes among the pathway's metabolites:
1. PA(14:0/14:1(11Z)) + Hydrogen Ion + Cytidine triphosphate => Pyrophosphate + CDP-DG(14:0/14:1(11Z)); enzyme: Phosphatidate cytidylyltransferase (CDS1), Phosphatidate cytidylyltransferase, mitochondrial (TAM41)
2. CDP-DG(14:0/14:1(11Z)) + Glycerol 3-phosphate => PGP(16:0/16:0) + Hydrogen Ion + Cytidine monophosphate; enzyme: CDP-diacylglycerol--glycerol-3-phosphate 3-phosphatidyltransferase (PGS1)
3. PGP(16:0/16:0) + water => phosphate + PG(16:0/16:0); enzyme: Phosphatidylglycerophosphatase GEP4, mitochondrial (GEP4)
4. PG(16:0/16:0) + CDP-DG(22:1(9Z)/22:1(9Z)) => Cytidine monophosphate + Hydrogen Ion + CL(14:0/14:1(11Z)/22:1(9Z)/22:1(9Z)); enzyme: Cardiolipin synthase (CRD1)
5. CL(14:0/14:1(11Z)/22:1(9Z)/22:1(9Z)) => 1-MLCL(0:0/16:0/16:0/16:0); enzyme: Cld1p (N1P9W4)
6. 2-MLCL(16:0/16:0/16:0/0:0) => CL(14:0/14:1(11Z)/22:1(9Z)/22:1(9Z)); enzyme: Taz1p (N1NWI7)

Pathway: Cardiolipin Biosynthesis CL(14:0/14:1(11Z)/22:1(9Z)/22:1(9Z)) (PW008470)